A KEGG organism pathway
Organism: Candidatus Nitronauta litoralis (Prokaryotes > Bacteria > Nitrospinota > Nitronauta)
Genes are placed on KEGG's reference pathway by orthology. The organism may not use every step.
Only part of this genome's gene assignments is listed here.

Reaction sequence 1
1) Nitrate => Nitrite. Nitrite + Acceptor + H2O <=> Nitrate + Reduced acceptor (R00798, EC 1.7.99.-). Catalysed by nitrate reductase / nitrite oxidoreductase, alpha subunit: G3M70_05445, G3M70_16335; nitrate reductase / nitrite oxidoreductase, beta subunit: G3M70_05440, G3M70_17940.
2) Nitrite => Ammonia. Ammonia + 2 H2O + 6 Oxidized ferredoxin <=> Nitrite + 6 Reduced ferredoxin + 6 H+ (R00790, EC 1.7.7.1). Catalysed by ferredoxin-nitrite reductase: G3M70_17630.

Further reactions
- Nitrite => Nitric oxide. Nitric oxide + H2O + Ferricytochrome c <=> Nitrite + Ferrocytochrome c + H+ (R00783, EC 1.7.2.1). Catalysed by nitrite reductase (NO-forming): nirK (G3M70_03300), nirK (G3M70_06510).
- Nitrite => Nitric oxide. Nitric oxide + H2O + Oxidized azurin <=> Nitrite + Reduced azurin + H+ (R00785, EC 1.7.2.1). Catalysed by nitrite reductase (NO-forming): nirK.
- Nitrate => Nitrite. Nitrate + Hydroquinone <=> Nitrite + Quinone + H2O (R09497, EC 1.7.5.1). Catalysed by nitrate reductase / nitrite oxidoreductase, alpha subunit: G3M70_05445, G3M70_16335; nitrate reductase / nitrite oxidoreductase, beta subunit: G3M70_05440, G3M70_17940.

Name of this pathway: Nitrogen cycle - Candidatus Nitronauta litoralis
KEGG pathway nli01310
Class: Pathway map
